One subsystem of CP032419 (sDiegoMart/coralme), a genome-scale metabolic model of an organism or community that the file does not name: 3 reactions and 3 genes.
The model file names no subsystems; reactions are grouped by the subsystem or pathway that their identifiers have in BiGG, VMH, KEGG or MetaCyc, so a group may be only a fragment of its pathway.

reaction | equation | compartment | EC | gene rule | PMID
Betaine-aldehyde dehydrogenase | H2O + NAD+ + Betaine aldehyde -> 2 H+ + NADH + Glycine betaine | cytosol | 1.2.1.8 | G_PA14_70950 | -
Betaine-homocysteine S-methyltransferase | L-Homocysteine + Glycine betaine -> L-Methionine + N,N-Dimethylglycine | cytosol | 2.1.1.5 | G_PA14_24290 | -
L-cysteine | L-Serine + Hydrogen sulfide -> H2O + L-Cysteine | cytosol | 4.2.1.22, 4.4.1.1 | G_PA14_05220 | -

Genes: G_PA14_70950, G_PA14_24290, G_PA14_05220

Subsystem: Glycine, serine and threonine metabolism